Alginate biosynthesis in an organism or community that the file does not name
Subsystem of 31800 (SBRG/Pseudomonas_putida_GEMs), a genome-scale metabolic model of an organism or community that the file does not name. It holds 31 reactions and 11 genes.
The model file names no subsystems; reactions are grouped by the subsystem or pathway that their identifiers have in BiGG, VMH, KEGG or MetaCyc, so a group may be only a fragment of its pathway.

1. GDP mannose 6 dehydrogenase (GDPMANNDH), EC 1.1.1.132
   GDP-D-mannose + H2O + 2 NAD+ => GDP D mannuronate + 3 H+ + 2 NADH  (cytosol)
   Genes: PP_1288

2. Prealginate biosynthesis from KT2440 (PALGSKT)
   5 GDP D mannuronate [cytosol] + H2O [cytosol] => 5 GDP [cytosol] + 5 H+ [compartment p] + Prealginate KT2440 beta 1 4 linked copolymers of beta D mannuronic acid 5 units [compartment p]
   Genes: PP_1286 and PP_1287 and PP_1285 and PP_1282

3. O Acetylation of Alginate 2 units acetyl coa dependent (ALGAC1)
   Acetyl-CoA [cytosol] + Prealginate KT2440 beta 1 4 linked copolymers of beta D mannuronic acid 5 units [compartment p] => CoA [cytosol] + Polymer 5 units of D mannuronate 1units acetylated [compartment p]
   Genes: PP_1278 and PP_1280 and PP_1279

4. Alginate C5 mannuronate epimerase (ALGE9)
   Polymer 5 units of D mannuronate 1units acetylated <=> Alginate 1 units of acetylated D mannuronate and 4 units ofL guluronate  (compartment p)
   Genes: PP_1283

5. Alginate secretion AlgE dependent (ALGSex10)
   Alginate 1 units of acetylated D mannuronate and 4 units ofL guluronate [compartment p] => Alginate 1 units of acetylated D mannuronate and 4 units ofL guluronate [extracellular space]
   Genes: PP_1284

6. O Acetylation of Alginate 2 units acetyl coa dependent (ALGAC2)
   2 Acetyl-CoA [cytosol] + Prealginate KT2440 beta 1 4 linked copolymers of beta D mannuronic acid 5 units [compartment p] => 2 CoA [cytosol] + Polymer 5 units of D mannuronate 2 units acetylated [compartment p]
   Genes: PP_1280 and PP_1279

7. Alginate C5 mannuronate epimerase (ALGE8)
   Polymer 5 units of D mannuronate 2 units acetylated <=> Alginate 2 units of acetylated D mannuronate and 3 units ofL guluronate  (compartment p)
   Genes: PP_1283

8. Alginate secretion AlgE dependent (ALGSex9)
   Alginate 2 units of acetylated D mannuronate and 3 units ofL guluronate [compartment p] => Alginate 2 units of acetylated D mannuronate and 3 units ofL guluronate [extracellular space]
   Genes: PP_1284

9. O Acetylation of Alginate 3 units acetyl coa dependent (ALGAC3)
   3 Acetyl-CoA [cytosol] + Prealginate KT2440 beta 1 4 linked copolymers of beta D mannuronic acid 5 units [compartment p] => 3 CoA [cytosol] + Polymer 5 units of D mannuronate 3 units acetylated [compartment p]
   Genes: PP_1278 and PP_1280 and PP_1279

10. Alginate C5 mannuronate epimerase (ALGE7)
   Polymer 5 units of D mannuronate 3 units acetylated <=> Alginate 3 units of acetylated D mannuronate and 2 units ofL guluronate  (compartment p)
   Genes: PP_1283

11. Alginate secretion AlgE dependent (ALGSex8)
   Alginate 3 units of acetylated D mannuronate and 2 units ofL guluronate [compartment p] => Alginate 3 units of acetylated D mannuronate and 2 units ofL guluronate [extracellular space]
   Genes: PP_1284

12. O Acetylation of Alginate 4 units acetyl coa dependent (ALGAC4)
   4 Acetyl-CoA [cytosol] + Prealginate KT2440 beta 1 4 linked copolymers of beta D mannuronic acid 5 units [compartment p] => 4 CoA [cytosol] + Polymer 5 units of D mannuronate 4 units acetylated [compartment p]
   Genes: PP_1278 and PP_1280 and PP_1279

13. Alginate C5 mannuronate epimerase (ALGE6)
   Polymer 5 units of D mannuronate 4 units acetylated <=> Alginate 4 units of acetylated D mannuronate and one unit ofL guluronate  (compartment p)
   Genes: PP_1283

14. Alginate secretion AlgE dependent (ALGSex7)
   Alginate 4 units of acetylated D mannuronate and one unit ofL guluronate [compartment p] => Alginate 4 units of acetylated D mannuronate and one unit ofL guluronate [extracellular space]
   Genes: PP_1284

15. O Acetylation of Alginate 5 units acetyl coa dependent (ALGAC5)
   5 Acetyl-CoA [cytosol] + Prealginate KT2440 beta 1 4 linked copolymers of beta D mannuronic acid 5 units [compartment p] => Alginate 5 units of D mannuronate completelly acetylated [compartment p] + 5 CoA [cytosol]
   Genes: PP_1278 and PP_1280 and PP_1279

16. Alginate secretion AlgE dependent (ALGSex6)
   Alginate 5 units of D mannuronate completelly acetylated [compartment p] => Alginate 5 units of D mannuronate completelly acetylated [extracellular space]
   Genes: PP_1284

17. Alginate C5 mannuronate epimerase (ALGE1)
   Prealginate KT2440 beta 1 4 linked copolymers of beta D mannuronic acid 5 units <=> Beta 1 4 glycosidic 4 beta D mannuronic 1L guluronic acid  (compartment p)
   Genes: PP_1283

18. Alginate secretion AlgE dependent (ALGSex1)
   Beta 1 4 glycosidic 4 beta D mannuronic 1L guluronic acid [compartment p] => Beta 1 4 glycosidic 4 beta D mannuronic 1L guluronic acid [extracellular space]
   Genes: PP_1284

19. Alginate C5 mannuronate epimerase (ALGE2)
   Prealginate KT2440 beta 1 4 linked copolymers of beta D mannuronic acid 5 units <=> Beta 1 4 glycosidic 3 beta D mannuronic 2L guluronic acid  (compartment p)
   Genes: PP_1283

20. Alginate secretion AlgE dependent (ALGSex2)
   Beta 1 4 glycosidic 3 beta D mannuronic 2L guluronic acid [compartment p] => Beta 1 4 glycosidic 3 beta D mannuronic 2L guluronic acid [extracellular space]
   Genes: PP_1284

21. Alginate C5 mannuronate epimerase (ALGE3)
   Prealginate KT2440 beta 1 4 linked copolymers of beta D mannuronic acid 5 units <=> Beta 1 4 glycosidic 2 beta D mannuronic 3L guluronic acid  (compartment p)
   Genes: PP_1283

22. Alginate secretion AlgE dependent (ALGSex3)
   Beta 1 4 glycosidic 2 beta D mannuronic 3L guluronic acid [compartment p] => Beta 1 4 glycosidic 2 beta D mannuronic 3L guluronic acid [extracellular space]
   Genes: PP_1284

23. Alginate C5 mannuronate epimerase (ALGE4)
   Prealginate KT2440 beta 1 4 linked copolymers of beta D mannuronic acid 5 units <=> Beta 1 4 glycosidic 1 beta D mannuronic 4L guluronic acid  (compartment p)
   Genes: PP_1283

24. Alginate secretion AlgE dependent (ALGSex4)
   Beta 1 4 glycosidic 1 beta D mannuronic 4L guluronic acid [compartment p] => Beta 1 4 glycosidic 1 beta D mannuronic 4L guluronic acid [extracellular space]
   Genes: PP_1284

25. Alginate C5 mannuronate epimerase (ALGE5)
   Prealginate KT2440 beta 1 4 linked copolymers of beta D mannuronic acid 5 units <=> Prealginate KT2440 beta 1 4 linked copolymers of bL guluronic acid 5 units  (compartment p)
   Genes: PP_1283

26. Alginate secretion AlgE dependent (ALGSex5)
   Prealginate KT2440 beta 1 4 linked copolymers of bL guluronic acid 5 units [compartment p] => Prealginate KT2440 beta 1 4 linked copolymers of bL guluronic acid 5 units [extracellular space]
   Genes: PP_1284

27. alginate lyase (ALGL), EC 4.2.2.3
   4 H2O + Prealginate KT2440 beta 1 4 linked copolymers of beta D mannuronic acid 5 units => 5 D Mannuronate  (compartment p)
   Genes: PP_1281

28. Alginate secretion AlgE dependent (ALGSex11)
   D Mannuronate [compartment p] => D Mannuronate [extracellular space]
   Genes: PP_1284

29. alginate lyase (ALGL2), EC 4.2.2.3
   H2O + Prealginate KT2440 beta 1 4 linked copolymers of beta D mannuronic acid 5 units => Dimmer of D mannuronate + Trimmer of D mannuronate  (compartment p)
   Genes: PP_1281

30. Alginate secretion AlgE dependent (ALGSex12)
   Dimmer of D mannuronate [compartment p] => Dimmer of D mannuronate [extracellular space]
   Genes: PP_1284

31. Alginate secretion AlgE dependent (ALGSex13)
   Trimmer of D mannuronate [compartment p] => Trimmer of D mannuronate [extracellular space]
   Genes: PP_1284